De Novo Triacylglycerol Biosynthesis TG(18:2(9Z,12Z)/20:5(5Z,8Z,11Z,14Z,17Z)/22:6(4Z,7Z,10Z,13Z,16Z,19Z)) (SMP0090835, PW091855)

Organism: Rattus norvegicus
Category: Metabolic

Description:
A triglyceride (TG, triacylglycerol, TAG, or triacylglyceride) is an ester derived from glycerol and three fatty acids. Triglycerides are the main constituents of body fat in humans and other animals, as well as vegetable fat. They are also present in the blood to enable the bidirectional transference of adipose fat and blood glucose from the liver, and are a major component of human skin oils (Wikipedia). De novo biosynthesis of triglycerides is also known as the phosphatidic acid pathway, and it is mainly associated with the liver and adipose tissue. All membrane-localized enzymes are coloured dark green in the image. First, dihydroxyacetone phosphate (or glycerone phosphate) from glycolysis is used by the cytosolic enzyme glycerol-3-phosphate dehydrogenase [NAD(+)] to synthesize sn-glycerol 3-phosphate. Second, the mitochondrial outer membrane enzyme glycerol-3-phosphate acyltransferase esterifies an acyl-group to the sn-1 position of sn-glycerol 3-phosphate to form 1-acyl-sn-glycerol 3-phosphate (lysophosphatidic acid or LPA). The next three steps are localized to the endoplasmic reticulum membrane. The enzyme 1-acyl-sn-glycerol-3-phosphate acyltransferase converts LPA into phosphatidic acid (1,2-diacyl-sn-glycerol 3-phosphate) by esterifying an acyl-group to the sn-2 position of the glycerol backbone. Next, magnesium-dependent phosphatidate phosphatase catalyzes the conversion of phosphatidic acid into diacylglycerol. Last, the enzyme diacylglycerol O-acyltransferase synthesizes triacylglycerol from diacylglycerol and a fatty acyl-CoA.

Steps:
1. NADH + Dihydroxyacetone phosphate + Hydrogen Ion => NAD + Glycerol 3-phosphate; catalysed by Glycerol-3-phosphate dehydrogenase [NAD(+)], cytoplasmic (Gpd1l)
2. Linoleoyl-CoA + Glycerol 3-phosphate => Coenzyme A + LPA(18:2(9Z,12Z)/0:0); catalysed by Glycerol-3-phosphate acyltransferase 2, mitochondrial (Gpat2)
3. Transport: LPA(18:2(9Z,12Z)/0:0) [Mitochondrial Outer Membrane] => LPA(18:2(9Z,12Z)/0:0) [Endoplasmic Reticulum Membrane]
4. Eicosapentaenoyl-CoA + LPA(18:2(9Z,12Z)/0:0) => Coenzyme A + PA(18:2(9Z,12Z)/20:5(5Z,8Z,11Z,14Z,17Z)); catalysed by 1-acylglycerol-3-phosphate O-acyltransferase 1
5. Water + PA(18:2(9Z,12Z)/20:5(5Z,8Z,11Z,14Z,17Z)) => DG(18:2(9Z,12Z)/20:5(5Z,8Z,11Z,14Z,17Z)/0:0) + Phosphate; catalysed by Lipin 2
6. DG(18:2(9Z,12Z)/20:5(5Z,8Z,11Z,14Z,17Z)/0:0) + Docosahexaenoyl-CoA => Coenzyme A + TG(18:2(9Z,12Z)/20:5(5Z,8Z,11Z,14Z,17Z)/22:6(4Z,7Z,10Z,13Z,16Z,19Z)); catalysed by Diacylglycerol O-acyltransferase (Dgat1)

Linked pathways:
Glycolysis via Dihydroxyacetone phosphate

Proteins:
Glycerol-3-phosphate dehydrogenase [NAD(+)] (Gpd1l, D3ZAP9); Glycerol-3-phosphate acyltransferase 2, mitochondrial (Gpat2, D3ZI76); 1-acylglycerol-3-phosphate O-acyltransferase 1; Lipin 2; Diacylglycerol O-acyltransferase 1 (Dgat1, Q9ERM3)

Metabolites:
Coenzyme A; DG(18:2(9Z,12Z)/20:5(5Z,8Z,11Z,14Z,17Z)/0:0); Dihydroxyacetone phosphate; Docosahexaenoyl-CoA; Eicosapentaenoyl-CoA; Glycerol 3-phosphate; Hydrogen Ion; LPA(18:2(9Z,12Z)/0:0); Linoleoyl-CoA; NAD; NADH; PA(18:2(9Z,12Z)/20:5(5Z,8Z,11Z,14Z,17Z)); Phosphate; TG(18:2(9Z,12Z)/20:5(5Z,8Z,11Z,14Z,17Z)/22:6(4Z,7Z,10Z,13Z,16Z,19Z)); Water